Linoleic acid metabolism in Xanthomonas campestris pv. campestris (strain B100)
Subsystem of Path2Models BMID000000141117, a genome-scale metabolic model of Xanthomonas campestris pv. campestris (strain B100). It holds 3 reactions and 3 genes.
The model assigns no subsystems; reactions are grouped by the KEGG pathway of their KEGG reaction, so a group may be only a fragment of its pathway. Arrows are two-way because the pipeline did not curate directions.

1. 13-HODE:NAD+ oxidoreductase (MNXR42531_i)
   H(+) + NADH(2-) + 13-KODE <=> NAD(+) + 13(S)-HODE  (intracellular)
   Genes: xccb100_0333
   KEGG R07058

2. Linoleoyl-CoA,hydrogen-donor:oxygen oxidoreductase (MNXR60361_i), EC 1.14.19.-, 1.14.19.3
   2 H2O + gamma-linolenate + an oxidized electron acceptor <=> AH2 + linoleate + dioxygen  (intracellular)
   Genes: xccb100_4066
   KEGG R07063

3. Phosphatidylcholine 2-acylhydrolase (MNXR48787_i), EC 3.1.1.4
   linoleate + 1-acylglycerophosphocholine <=> a 1,2-diacyl-sn-glycero-3-phosphocholine + H2O  (intracellular)
   Genes: xccb100_2878
   KEGG R07064